Path2Models BMID000000142530: Selenocompound metabolism
Organism: Lactobacillus rhamnosus (strain ATCC 53103 / GG)
9 reactions and 11 genes.
The model assigns no subsystems; reactions are grouped by the KEGG pathway of their KEGG reaction, so a group may be only a fragment of its pathway. Arrows are two-way because the pipeline did not curate directions.

reaction | equation | compartment | EC | gene rule | PMID
Hydrogen selenide:NADP+ oxidoreductase | 2 H(+) + 3 H2O + 3 NADP(+) + hydrogen selenide <-> 5 H(+) + selenous acid + 3 NADPH | intracellular | 1.8.1.2, 1.8.1.9 | LRHM_0786 or LRHM_0877 | -
Selenomethionine:tRNAMet ligase (AMP-forming) | diphosphate(3-) + AMP + Sem-tRNA(Met) <-> L-selenomethionine + ATP + tRNA(Met) | intracellular | 6.1.1.10 | LRHM_2481 | -
5-methyltetrahydropteroyltri-L-glutamate:L-selenohomocysteine Se-methyltransferase | 5 H(+) + L-selenomethionine + tetrahydropteroyltri-L-glutamate(4-) <-> 5 H(+) + selenohomocysteine + 5-methyltetrahydropteroyltri-L-glutamate(4-) | intracellular | 2.1.1.13, 2.1.1.14 | LRHM_0574 or MetaCyc_GCGS_578_MONOMER | -
Selenocystathionine L-homocysteine-lyase (deaminating) | 2 H(+) + NH4(+) + pyruvate + selenohomocysteine <-> 2 H(+) + L-selenocystathionine + H2O | intracellular | 4.4.1.8 | LRHM_0338 or LRHM_0550 or LRHM_0815 | -
L-selenocysteine selenide-lyase (L-alanine-forming) | H(+) + L-alanine zwitterion + an oxidized electron acceptor + hydrogen selenide <-> AH2 + L-selenocysteine zwitterion | intracellular | 4.4.1.16 | LRHM_1148 | -
Se-methyl-L-selenocysteine methaneselenol-lyase (deaminating; pyruvate-forming) | H2O + Se-methyl-L-selenocysteine zwitterion <-> NH4(+) + pyruvate + methylselenol | intracellular | 4.4.1.16 | LRHM_1148 | -
methaneselenol:NADP+ oxidoreductase | 2 H2O + 2 NADP(+) + methylselenol <-> 2 H(+) + Methylselenic acid + 2 NADPH | intracellular | 1.8.1.9 | LRHM_0786 or LRHM_0877 | -
selenophosphate:L-seryl-tRNASec selenium transferase | H(+) + phosphate + L-selenocysteinyl-tRNA(Sec) <-> selenophosphate + L-seryl-tRNA(Sec) | intracellular | 2.9.1.1 | LRHM_2601 or MetaCyc_GCGS_2671_MONOMER | -
ATP:selenide, water phosphotransferase | H2O + ATP + hydrogen selenide <-> H(+) + selenophosphate + AMP + phosphate | intracellular | 2.7.9.3 | - | -

Genes: LRHM_0786, LRHM_0877, LRHM_2481, LRHM_1148, LRHM_2601, MetaCyc_GCGS_2671_MONOMER, LRHM_0338, LRHM_0550, LRHM_0815, LRHM_0574, MetaCyc_GCGS_578_MONOMER